Tryptophan metabolism in an organism or community that the file does not name
Subsystem of P2_A1 (Mvgnu/glyclact), a genome-scale metabolic model of an organism or community that the file does not name. It holds 5 reactions and 3 genes.
The model file names no subsystems; reactions are grouped by the subsystem or pathway that their identifiers have in BiGG, VMH, KEGG or MetaCyc, so a group may be only a fragment of its pathway.

- H+ + L-Tryptophan → CO2 + Tryptamine cytosol in the cytosol. L-Tryptophan decarboxy-lyase (EC 4.1.1.28), no gene assigned. Rhea 30339, 30340; KEGG R00685; MetaNetX MNXR101250.
- H2O + O2 + Tryptamine cytosol → Hydrogen peroxide + Indole 3 acetaldehyde + Ammonium in the cytosol. Tryptamine:oxygen oxidoreductase(deaminating)(flavin-containing) (EC 1.4.3.21, 1.4.3.22, 1.4.3.4, 1.4.3.5, 1.4.3.6, 1.5.3.17), encoded by JBDKMCIM_01705. KEGG R02173; MetaNetX MNXR104952.
- H2O + Indole 3 acetaldehyde + NAD+ → 2 H+ + Indole 3 acetate + NADH in the cytosol. Aldehyde dehydrogenase (indole-3-acetaldehyde, NAD) (EC 1.2.1.3), encoded by JBDKMCIM_01156. Rhea 30867, 30868; KEGG R02678; MetaNetX MNXR95744.
- 2 Oxoadipate + CoA + NAD+ → CO2 + Glutaryl-CoA mitochondria + NADH in the cytosol. ODH2E, no gene assigned.
- 2-Oxoglutarate + L-Tryptophan ⇌ L-Glutamate + Indolepyruvate in the cytosol. Tryptophan transaminase (EC 2.6.1.27), encoded by JBDKMCIM_03207. Rhea 14093, 14094; KEGG R00684; MetaNetX MNXR104947.

Genes: JBDKMCIM_01156, JBDKMCIM_03207, JBDKMCIM_01705